Metabolic pathways - Helicobacter pylori XZ274 (part 3 of 4)
KEGG pathway hey01100
Organism: Helicobacter pylori XZ274 (Prokaryotes > Bacteria > Campylobacterota > Helicobacter)
Derived from the reference map by orthology, which does not show that the pathway is active here.

CMP-Pse5Ac7Ac biosynthesis, UDP-GlcNAc => CMP-Pse5Ac7Ac (module M01007, partly present)
2) UDP-2-acetamido-2,6-dideoxy-beta-L-arabino-hexos-4-ulose <=> UDP-4-amino-4,6-dideoxy-N-acetyl-beta-L-altrosamine. UDP-4-amino-4,6-dideoxy-N-acetyl-beta-L-altrosamine + 2-Oxoglutarate <=> UDP-2-acetamido-2,6-dideoxy-beta-L-arabino-hexos-4-ulose + L-Glutamate (R09825, EC 2.6.1.92). Catalysed by UDP-4-amino-4,6-dideoxy-L-N-acetyl-beta-L-altrosamine transaminase: MWE_1267.
3) UDP-4-amino-4,6-dideoxy-N-acetyl-beta-L-altrosamine <=> UDP-2,4-bis(acetamido)-2,4,6-trideoxy-beta-L-altropyranose. Reaction R09842. No gene is listed for this step.
4) UDP-2,4-bis(acetamido)-2,4,6-trideoxy-beta-L-altropyranose <=> 2,4-Bis(acetamido)-2,4,6-trideoxy-beta-L-altropyranose. UDP-2,4-bis(acetamido)-2,4,6-trideoxy-beta-L-altropyranose + H2O <=> 2,4-Bis(acetamido)-2,4,6-trideoxy-beta-L-altropyranose + UDP (R09834, EC 3.6.1.57). Catalysed by UDP-2,4-diacetamido-2,4,6-trideoxy-beta-L-altropyranose hydrolase: MWE_0407.
5) 2,4-Bis(acetamido)-2,4,6-trideoxy-beta-L-altropyranose <=> Pseudaminic acid. 2,4-Bis(acetamido)-2,4,6-trideoxy-beta-L-altropyranose + Phosphoenolpyruvate + H2O <=> Pseudaminic acid + Orthophosphate (R09841, EC 2.5.1.97). Catalysed by pseudaminic acid synthase: MWE_0252.
6) Pseudaminic acid <=> CMP-pseudaminic acid. Pseudaminic acid + CTP <=> CMP-pseudaminic acid + Diphosphate (R09843, EC 2.7.7.81). Catalysed by pseudaminic acid cytidylyltransferase: MWE_0406.

Tyrosine biosynthesis, chorismate => HPP => tyrosine (module M00025, partly present)
1) Chorismate <=> Prephenate (R01715, EC 5.4.99.5). Catalysed by chorismate mutase: MWE_0369.
2) Prephenate <=> 3-(4-Hydroxyphenyl)pyruvate. Prephenate + NAD+ <=> 3-(4-Hydroxyphenyl)pyruvate + CO2 + NADH + H+ (R01728, EC 1.3.1.12). Catalysed by prephenate dehydrogenase: MWE_0031.
3) 3-(4-Hydroxyphenyl)pyruvate <=> L-Tyrosine. L-Tyrosine + 2-Oxoglutarate <=> 3-(4-Hydroxyphenyl)pyruvate + L-Glutamate (R00734, EC 2.6.1.1). Catalysed by aspartate aminotransferase: MWE_0835.

C1-unit interconversion, prokaryotes (module M00140, partly present)
1) Tetrahydrofolate <=> 5,10-Methylenetetrahydrofolate. 5,10-Methylenetetrahydrofolate + Glycine + H2O <=> Tetrahydrofolate + L-Serine (R00945, EC 2.1.2.1). Catalysed by glycine hydroxymethyltransferase: glyA (MWE_0257).
2) 5,10-Methylenetetrahydrofolate <=> 5,10-Methenyltetrahydrofolate. 5,10-Methylenetetrahydrofolate + NADP+ <=> 5,10-Methenyltetrahydrofolate + NADPH (R01220, EC 1.5.1.5). Catalysed by methylenetetrahydrofolate dehydrogenase (NADP+) / methenyltetrahydrofolate cyclohydrolase: folD (MWE_0941).
3) 5,10-Methenyltetrahydrofolate <=> 10-Formyltetrahydrofolate. 5,10-Methenyltetrahydrofolate + H2O <=> 10-Formyltetrahydrofolate + H+ (R01655, EC 3.5.4.9). Catalysed by methylenetetrahydrofolate dehydrogenase (NADP+) / methenyltetrahydrofolate cyclohydrolase: folD.
4) 10-Formyltetrahydrofolate <=> Tetrahydrofolate. Reaction R00943. No gene is listed for this step.

Thiamine salvage pathway, HMP/HET => TMP (module M00899, partly present)
1) 5-(2-Hydroxyethyl)-4-methylthiazole <=> 4-Methyl-5-(2-phosphooxyethyl)thiazole. ATP + 5-(2-Hydroxyethyl)-4-methylthiazole <=> ADP + 4-Methyl-5-(2-phosphooxyethyl)thiazole (R04448, EC 2.7.1.50). Catalysed by hydroxyethylthiazole kinase: MWE_0593.
2) New starting compound: 4-Amino-5-hydroxymethyl-2-methylpyrimidine <=> 4-Amino-2-methyl-5-(phosphooxymethyl)pyrimidine. ATP + 4-Amino-5-hydroxymethyl-2-methylpyrimidine <=> ADP + 4-Amino-2-methyl-5-(phosphooxymethyl)pyrimidine (R03471, EC 2.7.1.49). Catalysed by hydroxymethylpyrimidine/phosphomethylpyrimidine kinase: MWE_0594.
3) 4-Amino-2-methyl-5-(phosphooxymethyl)pyrimidine <=> 4-Amino-5-hydroxymethyl-2-methylpyrimidine diphosphate. ATP + 4-Amino-2-methyl-5-(phosphooxymethyl)pyrimidine <=> ADP + 4-Amino-5-hydroxymethyl-2-methylpyrimidine diphosphate (R04509, EC 2.7.4.7). Catalysed by hydroxymethylpyrimidine/phosphomethylpyrimidine kinase: MWE_0594.
4) 4-Amino-5-hydroxymethyl-2-methylpyrimidine diphosphate + 4-Methyl-5-(2-phosphooxyethyl)thiazole <=> Thiamin monophosphate. Reaction R03223. No gene is listed for this step.

GDP-D-Rha4N biosynthesis, Fru-6P => GDP-D-Rha4N (module M01006, partly present)
1) D-Fructose 6-phosphate <=> D-Mannose 6-phosphate. Reaction R00772. No gene is listed for this step.
2) D-Mannose 6-phosphate <=> D-Mannose 1-phosphate (R01818, EC 5.4.2.8). Catalysed by phosphomannomutase / phosphoglucomutase: MWE_1485.
3) D-Mannose 1-phosphate <=> GDP-mannose. GTP + D-Mannose 1-phosphate <=> Diphosphate + GDP-mannose (R00885, EC 2.7.7.13). Catalysed by mannose-1-phosphate guanylyltransferase: MWE_1555.
4) GDP-mannose <=> GDP-4-dehydro-6-deoxy-D-mannose. Reaction R00888 (MWE_1554), as in step 1 of module M01016.
5) GDP-4-dehydro-6-deoxy-D-mannose <=> GDP-4-amino-4,6-dideoxy-alpha-D-mannose. Reaction R10460. No gene is listed for this step.

Serine biosynthesis, glycerate-3P => serine (module M00020, partly present)
1) 3-Phospho-D-glycerate <=> 3-Phosphonooxypyruvate. 3-Phospho-D-glycerate + NAD+ <=> 3-Phosphonooxypyruvate + NADH + H+ (R01513, EC 1.1.1.95). Catalysed by D-3-phosphoglycerate dehydrogenase / 2-oxoglutarate reductase: MWE_1230.
2) 3-Phosphonooxypyruvate <=> O-Phospho-L-serine. Reaction R04173. No gene is listed for this step.
3) O-Phospho-L-serine <=> L-Serine. O-Phospho-L-serine + H2O <=> L-Serine + Orthophosphate (R00582, EC 3.1.3.3). Catalysed by phosphoserine phosphatase: MWE_0856.

C10-C20 isoprenoid biosynthesis, bacteria (module M00364, partly present)
1) Dimethylallyl diphosphate + Isopentenyl diphosphate <=> Geranyl diphosphate. Dimethylallyl diphosphate + Isopentenyl diphosphate <=> Diphosphate + Geranyl diphosphate (R01658, EC 2.5.1.1). Catalysed by farnesyl diphosphate synthase: MWE_1085.
2) Geranyl diphosphate + Isopentenyl diphosphate <=> trans,trans-Farnesyl diphosphate. Geranyl diphosphate + Isopentenyl diphosphate <=> Diphosphate + trans,trans-Farnesyl diphosphate (R02003, EC 2.5.1.10). Catalysed by farnesyl diphosphate synthase: MWE_1085.
3) trans,trans-Farnesyl diphosphate + Isopentenyl diphosphate <=> Geranylgeranyl diphosphate. Reaction R02061. No gene is listed for this step.

Methionine degradation (module M00035, partly present)
1) L-Methionine <=> S-Adenosyl-L-methionine. Orthophosphate + Diphosphate + S-Adenosyl-L-methionine <=> ATP + L-Methionine + H2O (R00177, EC 2.5.1.6). Catalysed by S-adenosylmethionine synthetase: MWE_0271.
2) S-Adenosyl-L-methionine <=> S-Adenosyl-L-homocysteine. S-Adenosyl-L-methionine + DNA cytosine <=> S-Adenosyl-L-homocysteine + 5-Methylcytosine in DNA (R04858, EC 2.1.1.37). Catalysed by DNA (cytosine-5)-methyltransferase 1: MWE_0079, MWE_0082, MWE_0552, MWE_0819, MWE_1305.
3) S-Adenosyl-L-homocysteine <=> L-Homocysteine. Reaction R00192. No gene is listed for this step.
4) L-Serine + L-Homocysteine <=> L-Cystathionine. Reaction R01290. No gene is listed for this step.

Polyamine biosynthesis, arginine => agmatine => putrescine => spermidine (module M00133, partly present)
1) L-Arginine <=> Agmatine. L-Arginine <=> Agmatine + CO2 (R00566, EC 4.1.1.19). Catalysed by arginine decarboxylase: MWE_1200.
2) Agmatine <=> Putrescine. Reaction R01157. No gene is listed for this step.
3) New starting compound: S-Adenosyl-L-methionine <=> S-Adenosylmethioninamine. Reaction R00178. No gene is listed for this step.
4) S-Adenosylmethioninamine + Putrescine <=> Spermidine. S-Adenosylmethioninamine + Putrescine <=> 5'-Methylthioadenosine + Spermidine (R01920, EC 2.5.1.16). Catalysed by spermidine synthase: speE (MWE_0606).

Guanine ribonucleotide degradation, GMP => Urate (module M00959, partly present)
1) GMP <=> Guanosine. GMP + H2O <=> Guanosine + Orthophosphate (R01227, EC 3.1.3.5). Catalysed by 5'/3'-nucleotidase: surE (MWE_1086).
2) Guanosine <=> Guanine. Guanosine + Orthophosphate <=> Guanine + alpha-D-Ribose 1-phosphate (R02147, EC 2.4.2.1). Catalysed by purine-nucleoside phosphorylase: deoD (MWE_1371).
3) Guanine <=> Xanthine. Reaction R01676. No gene is listed for this step.
4) Xanthine <=> Urate. Reaction R02103 or R02107. No gene is listed for this step.

GDP-DDmanHep biosynthesis, sedoheptulose-7P => GDP-DDmanHep (module M01028, partly present)
1) Sedoheptulose 7-phosphate <=> D-glycero-alpha-D-manno-Heptose 7-phosphate (R09769, EC 5.3.1.28). Catalysed by D-sedoheptulose 7-phosphate isomerase: MWE_0584.
2) D-glycero-alpha-D-manno-Heptose 7-phosphate <=> D-glycero-alpha-D-manno-Heptose 1,7-bisphosphate. Reaction R09770. No gene is listed for this step.
3) D-glycero-alpha-D-manno-Heptose 1,7-bisphosphate <=> D-glycero-alpha-D-manno-Heptose 1-phosphate. D-glycero-alpha-D-manno-Heptose 1,7-bisphosphate + H2O <=> D-glycero-alpha-D-manno-Heptose 1-phosphate + Orthophosphate (R09771, EC 3.1.3.83). Catalysed by D-glycero-D-manno-heptose 1,7-bisphosphate phosphatase: MWE_0581.
4) D-glycero-alpha-D-manno-Heptose 1-phosphate <=> GDP-D-glycero-alpha-D-manno-heptose. Reaction R09772. No gene is listed for this step.

Further reactions
- 3-Oxohexanoyl-CoA <=> Butanoyl-CoA + Acetyl-CoA. Acetyl-CoA + Butanoyl-CoA <=> CoA + 3-Oxohexanoyl-CoA (R01177, EC 2.3.1.9). Catalysed by acetyl-CoA C-acetyltransferase: MWE_0816.
- Acetoacetyl-CoA <=> Acetyl-CoA. 2 Acetyl-CoA <=> CoA + Acetoacetyl-CoA (R00238, EC 2.3.1.9). Catalysed by acetyl-CoA C-acetyltransferase: MWE_0816.
- 3-Oxopropanoate <=> 3-Hydroxypropanoate. 3-Hydroxypropanoate + NADP+ <=> 3-Oxopropanoate + NADPH + H+ (R09289, EC 1.1.1.-). Catalysed by 3-hydroxy acid dehydrogenase / malonic semialdehyde reductase: MWE_1277.
- 2-Hydroxymuconate <=> gamma-Oxalocrotonate (R03966, EC 5.3.2.6). Catalysed by 4-oxalocrotonate tautomerase: MWE_1079.
- 2-Hydroxy-5-methyl-cis,cis-muconate <=> 2-Oxo-5-methyl-cis-muconate (R05389, EC 5.3.2.6). Catalysed by 4-oxalocrotonate tautomerase: MWE_1079.
- Acetyl-CoA <=> Pyruvate. 2 Reduced ferredoxin + Acetyl-CoA + CO2 + 2 H+ <=> 2 Oxidized ferredoxin + Pyruvate + CoA (R01196, EC 1.2.7.1, 1.2.7.11). Catalysed by pyruvate ferredoxin oxidoreductase alpha subunit: porA (MWE_1292); pyruvate ferredoxin oxidoreductase beta subunit: MWE_1293; pyruvate ferredoxin oxidoreductase delta subunit: porD (MWE_1291); pyruvate ferredoxin oxidoreductase gamma subunit: MWE_1290; 2-oxoglutarate/2-oxoacid ferredoxin oxidoreductase subunit beta: oorB.
- Acetyl-CoA <=> Pyruvate. Pyruvate + CoA + Oxidized flavodoxin <=> Acetyl-CoA + CO2 + Reduced flavodoxin (R10866, EC 1.2.8.1). Catalysed by pyruvate synthase (flavodoxin) subunit A: porA; pyruvate synthase (flavodoxin) subunit B: MWE_1293; pyruvate synthase (flavodoxin) subunit C: MWE_1290; pyruvate synthase (flavodoxin) subunit D: porD.
- Pyruvate <=> Phosphoenolpyruvate. ATP + Pyruvate + H2O <=> AMP + Phosphoenolpyruvate + Orthophosphate (R00199, EC 2.7.9.2). Catalysed by pyruvate, water dikinase: MWE_0150.
- 2-Oxoglutarate <=> L-Glutamate. L-Glutamate + NADP+ + H2O <=> 2-Oxoglutarate + Ammonia + NADPH + H+ (R00248, EC 1.4.1.4). Catalysed by glutamate dehydrogenase (NADP+): MWE_1251.
- 5'-Methylthioadenosine <=> 5-Methylthio-D-ribose. 5'-Methylthioadenosine + H2O <=> Adenine + 5-Methylthio-D-ribose (R01401, EC 3.2.2.9). Catalysed by adenosylhomocysteine/aminodeoxyfutalosine nucleosidase: MWE_0186.
- 5-Phosphoribosylamine <=> 5'-Phosphoribosylglycinamide. ATP + 5-Phosphoribosylamine + Glycine <=> ADP + Orthophosphate + 5'-Phosphoribosylglycinamide (R04144, EC 6.3.4.13). Catalysed by phosphoribosylamine---glycine ligase: MWE_1420.
- 1-(5'-Phosphoribosyl)-5-amino-4-(N-succinocarboxamide)-imidazole <=> 1-(5'-Phosphoribosyl)-5-amino-4-imidazolecarboxamide. 1-(5'-Phosphoribosyl)-5-amino-4-(N-succinocarboxamide)-imidazole <=> Fumarate + 1-(5'-Phosphoribosyl)-5-amino-4-imidazolecarboxamide (R04559, EC 4.3.2.2). Catalysed by adenylosuccinate lyase: MWE_1294.
- trans-Anhydromevalonate 5-phosphate <=> Isopentenyl phosphate. trans-Anhydromevalonate 5-phosphate <=> Isopentenyl phosphate + CO2 (R12895, EC 4.1.1.126). Catalysed by flavin prenyltransferase: MWE_1664.
- 3-Phospho-D-glycerate <=> 2-Phospho-D-glycerate. 2-Phospho-D-glycerate <=> 3-Phospho-D-glycerate (R01518, EC 5.4.2.12). Catalysed by 2,3-bisphosphoglycerate-independent phosphoglycerate mutase: MWE_1142.
- beta-D-Glucose 6-phosphate <=> D-Glucono-1,5-lactone 6-phosphate. beta-D-Glucose 6-phosphate + NAD+ <=> D-Glucono-1,5-lactone 6-phosphate + NADH + H+ (R10907, EC 1.1.1.363). Catalysed by glucose-6-phosphate 1-dehydrogenase: MWE_1281.
- Glycolate + Oxygen <=> Glyoxylate + Hydrogen peroxide (R00475, EC 1.1.3.15). Catalysed by glycolate dehydrogenase FAD-linked subunit: glcD (MWE_1016).
- D-Ribulose 1-phosphate <=> Glycerone phosphate. D-Ribulose 1-phosphate <=> Glycerone phosphate + Glycolaldehyde (R12696, EC 4.1.2.17). Catalysed by L-fuculose-phosphate aldolase: MWE_0160.
- GTP <=> 2,5-Diamino-6-(5-phospho-D-ribosylamino)pyrimidin-4(3H)-one. GTP + 4 H2O <=> Formate + 2,5-Diamino-6-(5-phospho-D-ribosylamino)pyrimidin-4(3H)-one + 2 Orthophosphate (R00425, EC 3.5.4.25). Catalysed by GTP cyclohydrolase II: ribA (MWE_0645); 3,4-dihydroxy 2-butanone 4-phosphate synthase / GTP cyclohydrolase II: MWE_0642.
- 2,5-Diamino-6-(5-phospho-D-ribosylamino)pyrimidin-4(3H)-one <=> 5-Amino-6-(5'-phosphoribosylamino)uracil. 2,5-Diamino-6-(5-phospho-D-ribosylamino)pyrimidin-4(3H)-one + H2O <=> 5-Amino-6-(5'-phosphoribosylamino)uracil + Ammonia (R03459, EC 3.5.4.26). Catalysed by diaminohydroxyphosphoribosylaminopyrimidine deaminase / 5-amino-6-(5-phosphoribosylamino)uracil reductase: MWE_1693.
- 5-Amino-6-(5'-phosphoribosylamino)uracil <=> 5-Amino-6-(5'-phospho-D-ribitylamino)uracil. 5-Amino-6-(5'-phospho-D-ribitylamino)uracil + NADP+ <=> 5-Amino-6-(5'-phosphoribosylamino)uracil + NADPH + H+ (R03458, EC 1.1.1.193). Catalysed by diaminohydroxyphosphoribosylaminopyrimidine deaminase / 5-amino-6-(5-phosphoribosylamino)uracil reductase: MWE_1693.
- D-Ribulose 5-phosphate <=> L-3,4-Dihydroxybutan-2-one 4-phosphate. D-Ribulose 5-phosphate <=> L-3,4-Dihydroxybutan-2-one 4-phosphate + Formate (R07281, EC 4.1.99.12). Catalysed by 3,4-dihydroxy 2-butanone 4-phosphate synthase / GTP cyclohydrolase II: MWE_0642.
- 6,7-Dimethyl-8-(D-ribityl)lumazine <=> Riboflavin. 2 6,7-Dimethyl-8-(D-ribityl)lumazine <=> Riboflavin + 5-Amino-6-(1-D-ribitylamino)uracil (R00066, EC 2.5.1.9). Catalysed by riboflavin synthase: MWE_1790.
- Riboflavin <=> FMN. ATP + Riboflavin <=> ADP + FMN (R00549, EC 2.7.1.26). Catalysed by riboflavin kinase / FMN adenylyltransferase: MWE_0438.
- FMN <=> FAD. ATP + FMN <=> Diphosphate + FAD (R00161, EC 2.7.7.2). Catalysed by riboflavin kinase / FMN adenylyltransferase: MWE_0438.
- Demethylmenaquinol <=> Menaquinol. Demethylmenaquinol + S-Adenosyl-L-methionine <=> Menaquinol + S-Adenosyl-L-homocysteine (R09736, EC 2.1.1.163). Catalysed by demethylmenaquinone methyltransferase / 2-methoxy-6-polyprenyl-1,4-benzoquinol methylase: ubiE (MWE_1671).
- 4-Hydroxybenzoate + all-trans-Polyprenyl diphosphate <=> 4-Hydroxy-3-polyprenylbenzoate. all-trans-Polyprenyl diphosphate + 4-Hydroxybenzoate <=> 4-Hydroxy-3-polyprenylbenzoate + Diphosphate (R05000, EC 2.5.1.39). Catalysed by 4-hydroxybenzoate polyprenyltransferase: ubiA (MWE_0055).
- 4-Hydroxy-3-polyprenylbenzoate <=> 2-Polyprenylphenol. 2-Polyprenylphenol + CO2 <=> 4-Hydroxy-3-polyprenylbenzoate (R04985, EC 4.1.1.98). Catalysed by 4-hydroxy-3-polyprenylbenzoate decarboxylase: MWE_1231; flavin prenyltransferase: MWE_1664.
- 2-Methoxy-6-all-trans-polyprenyl-1,4-benzoquinol <=> 5-Methoxy-2-methyl-3-(all-trans-polyprenyl)benzene-1,4-diol. S-Adenosyl-L-methionine + 2-Methoxy-6-all-trans-polyprenyl-1,4-benzoquinol <=> S-Adenosyl-L-homocysteine + 5-Methoxy-2-methyl-3-(all-trans-polyprenyl)benzene-1,4-diol (R09737, EC 2.1.1.201). Catalysed by demethylmenaquinone methyltransferase / 2-methoxy-6-polyprenyl-1,4-benzoquinol methylase: ubiE.
- L-Cystathionine <=> L-Homocysteine. L-Cystathionine + H2O <=> L-Homocysteine + Ammonia + Pyruvate (R01286, EC 4.4.1.13). Catalysed by cysteine-S-conjugate beta-lyase: MWE_0167.
- (Z)-But-2-ene-1,2,3-tricarboxylate <=> (2S,3R)-3-Hydroxybutane-1,2,3-tricarboxylate. (2S,3R)-3-Hydroxybutane-1,2,3-tricarboxylate <=> (Z)-But-2-ene-1,2,3-tricarboxylate + H2O (R04425, EC 4.2.1.99). Catalysed by aconitate hydratase 2 / 2-methylisocitrate dehydratase: MWE_0667.
- L-Leucine <=> 4-Methyl-2-oxopentanoate. L-Leucine + 2-Oxoglutarate <=> 4-Methyl-2-oxopentanoate + L-Glutamate (R01090, EC 2.6.1.42). Catalysed by branched-chain amino acid aminotransferase: MWE_1655.
- Oxaloacetate <=> L-Aspartate. L-Aspartate + 2-Oxoglutarate <=> Oxaloacetate + L-Glutamate (R00355, EC 2.6.1.1). Catalysed by aspartate aminotransferase: MWE_0835.
- Anthraniloyl-CoA <=> 2-Methylquinolin-4-ol. Anthraniloyl-CoA + 2 Malonyl-CoA <=> 2-Methylquinolin-4-ol + 3 CO2 + 3 CoA (R12049, EC 2.3.1.-). Catalysed by acyl carrier protein: acpP (MWE_0959).
- Indoleglycerol phosphate <=> Indole. Indoleglycerol phosphate <=> Indole + D-Glyceraldehyde 3-phosphate (R02340, EC 4.2.1.20). Catalysed by tryptophan synthase alpha chain: trpA; tryptophan synthase beta chain: MWE_1487.
- O-Phospho-4-hydroxy-L-threonine <=> 2-Amino-3-oxo-4-phosphonooxybutyrate. O-Phospho-4-hydroxy-L-threonine + NAD+ <=> 2-Amino-3-oxo-4-phosphonooxybutyrate + NADH + H+ (R05681, EC 1.1.1.262). Catalysed by 4-hydroxythreonine-4-phosphate dehydrogenase: pdxA (MWE_1799).
- 2-Amino-3-oxo-4-phosphonooxybutyrate <=> 3-Amino-2-oxopropyl phosphate. 2-Amino-3-oxo-4-phosphonooxybutyrate <=> 3-Amino-2-oxopropyl phosphate + CO2 (R07406, EC 1.1.1.262). Catalysed by 4-hydroxythreonine-4-phosphate dehydrogenase: pdxA.
- 3-Amino-2-oxopropyl phosphate <=> Pyridoxine phosphate. 3-Amino-2-oxopropyl phosphate + 1-Deoxy-D-xylulose 5-phosphate <=> Pyridoxine phosphate + Orthophosphate + 2 H2O (R05838, EC 2.6.99.2). Catalysed by pyridoxine 5-phosphate synthase: MWE_1798.
- IMP <=> Inosine. IMP + H2O <=> Inosine + Orthophosphate (R01126, EC 3.1.3.5). Catalysed by 5'/3'-nucleotidase: surE.
- AMP <=> Adenosine. AMP + H2O <=> Adenosine + Orthophosphate (R00183, EC 3.1.3.5). Catalysed by 5'/3'-nucleotidase: surE.
- Inosine <=> Hypoxanthine. Inosine + Orthophosphate <=> Hypoxanthine + alpha-D-Ribose 1-phosphate (R01863, EC 2.4.2.1). Catalysed by purine-nucleoside phosphorylase: deoD.
- S-Adenosyl-L-homocysteine <=> S-Ribosyl-L-homocysteine. S-Adenosyl-L-homocysteine + H2O <=> S-Ribosyl-L-homocysteine + Adenine (R00194, EC 3.2.2.9). Catalysed by adenosylhomocysteine/aminodeoxyfutalosine nucleosidase: MWE_0186.
- S-Ribosyl-L-homocysteine <=> L-Homocysteine. S-Ribosyl-L-homocysteine <=> (S)-4,5-Dihydroxypentane-2,3-dione + L-Homocysteine (R01291, EC 4.4.1.21). Catalysed by S-ribosylhomocysteine lyase: MWE_0168.
- 7,8-Dihydroneopterin 3'-triphosphate <=> 6-Pyruvoyltetrahydropterin. 7,8-Dihydroneopterin 3'-triphosphate <=> 6-Pyruvoyltetrahydropterin + Triphosphate (R04286, EC 4.2.3.12). Catalysed by 6-pyruvoyltetrahydropterin/6-carboxytetrahydropterin synthase: MWE_1088.
- L-Serine <=> O-Acetyl-L-serine. L-Serine + Acetyl-CoA <=> O-Acetyl-L-serine + CoA (R00586, EC 2.3.1.30). Catalysed by serine O-acetyltransferase: MWE_1411.
- 6-Amino-6-deoxyfutalosine <=> Futalosine. 6-Amino-6-deoxyfutalosine + H2O <=> Futalosine + Ammonia (R10695, EC 3.5.4.40). Catalysed by aminodeoxyfutalosine deaminase: MWE_0345.
- Ammonia <=> L-Glutamine. ATP + L-Glutamate + Ammonia <=> ADP + Orthophosphate + L-Glutamine (R00253, EC 6.3.1.2). Catalysed by glutamine synthetase: glnA (MWE_1013).
- L-Arginine <=> L-Ornithine + Urea. L-Arginine + H2O <=> L-Ornithine + Urea (R00551, EC 3.5.3.1). Catalysed by arginase: rocF (MWE_1729).
- (8S)-3',8-Cyclo-7,8-dihydroguanosine 5'-triphosphate <=> Precursor Z. (8S)-3',8-Cyclo-7,8-dihydroguanosine 5'-triphosphate + H2O <=> Precursor Z + Diphosphate (R11372, EC 4.6.1.17). Catalysed by cyclic pyranopterin monophosphate synthase: moaC (MWE_0649).
- Precursor Z <=> Molybdopterin. Precursor Z + 2 Thiocarboxy-[sulfur-carrier protein] <=> Molybdopterin + 2 Sulfur-carrier protein (R09395, EC 2.8.1.12). Catalysed by molybdopterin synthase catalytic subunit: MWE_0647.
- Molybdopterin <=> Adenylated molybdopterin. ATP + Molybdopterin <=> Diphosphate + Adenylated molybdopterin (R09726, EC 2.7.7.75). Catalysed by molybdopterin adenylyltransferase: mogA (MWE_0648).
- L-Serine <=> Pyruvate. L-Serine <=> Pyruvate + Ammonia (R00220, EC 4.3.1.17). Catalysed by L-serine dehydratase: MWE_0199.
- 8-Amino-7-(carboxyamino)nonanoate <=> Dethiobiotin. 8-Amino-7-(carboxyamino)nonanoate + ATP <=> Dethiobiotin + ADP + Orthophosphate (R12934, EC 6.3.3.3). Catalysed by dethiobiotin synthetase: bioD.
- UDP-N-acetyl-2-amino-2-deoxy-D-glucuronate <=> UDP-2-acetamido-2-deoxy-alpha-D-ribo-hex-3-uluronate. UDP-N-acetyl-2-amino-2-deoxy-D-glucuronate + NAD+ <=> UDP-2-acetamido-2-deoxy-alpha-D-ribo-hex-3-uluronate + NADH + H+ (R10140, EC 1.1.1.335). Catalysed by UDP-N-acetyl-2-amino-2-deoxyglucuronate dehydrogenase: wbpB (MWE_0830).
- (S)-1-Pyrroline-5-carboxylate <=> L-Proline. L-Proline + NADP+ <=> (S)-1-Pyrroline-5-carboxylate + NADPH + H+ (R01251, EC 1.5.1.2). Catalysed by pyrroline-5-carboxylate reductase: MWE_1346.
- UDP-alpha-D-galactose <=> UDP-glucose. UDP-glucose <=> UDP-alpha-D-galactose (R00291, EC 5.1.3.2). Catalysed by UDP-glucose 4-epimerase: MWE_1273.
- (S)-1-Pyrroline-5-carboxylate <=> L-Proline. L-Proline + NAD+ <=> (S)-1-Pyrroline-5-carboxylate + NADH + H+ (R01248, EC 1.5.1.2). Catalysed by pyrroline-5-carboxylate reductase: MWE_1346.
- Phenylpyruvate <=> L-Phenylalanine. L-Phenylalanine + 2-Oxoglutarate <=> Phenylpyruvate + L-Glutamate (R00694, EC 2.6.1.1). Catalysed by aspartate aminotransferase: MWE_0835.
- D-Glucose 1-phosphate <=> D-Glucose 6-phosphate (R08639, EC 5.4.2.2). Catalysed by phosphomannomutase / phosphoglucomutase: MWE_1485.
- Ubiquinone + NADH + H+ => Ubiquinol + NAD+. Ubiquinone + NADH + H+ + 4 H+ <=> Ubiquinol + NAD+ + 4 H+ (R11945, EC 7.1.1.2). Catalysed by NADH-quinone oxidoreductase subunit A: MWE_1469; NADH-quinone oxidoreductase subunit B: MWE_1470; NADH-quinone oxidoreductase subunit C: MWE_1471; NADH-quinone oxidoreductase subunit D: MWE_1472; NADH-quinone oxidoreductase subunit E: MWE_1473; NADH-quinone oxidoreductase subunit H: MWE_1477; NADH-quinone oxidoreductase subunit I: MWE_1478; NADH-quinone oxidoreductase subunit J: nuoJ (MWE_1479); NADH-quinone oxidoreductase subunit K: MWE_1480; NADH-quinone oxidoreductase subunit L: MWE_1481; NADH-quinone oxidoreductase subunit M: MWE_1482; NADH-quinone oxidoreductase subunit N: nuoN (MWE_1483).
- D-Ribose 5-phosphate <=> 5-Phospho-alpha-D-ribose 1-diphosphate. ATP + D-Ribose 5-phosphate <=> AMP + 5-Phospho-alpha-D-ribose 1-diphosphate (R01049, EC 2.7.6.1). Catalysed by ribose-phosphate pyrophosphokinase: MWE_0752.
- Malonyl-[acyl-carrier protein] + Hexadecanoyl-[acp] <=> 3-Oxostearoyl-[acp]. Hexadecanoyl-[acp] + Malonyl-[acyl-carrier protein] <=> 3-Oxostearoyl-[acp] + Acyl-carrier protein + CO2 (R07762, EC 2.3.1.179). Catalysed by 3-oxoacyl-[acyl-carrier-protein] synthase II: fabB.
- 3-Oxostearoyl-[acp] <=> (3R)-3-Hydroxyoctadecanoyl-[acyl-carrier protein]. 3-Oxostearoyl-[acp] + NADPH + H+ <=> (3R)-3-Hydroxyoctadecanoyl-[acyl-carrier protein] + NADP+ (R07763, EC 1.1.1.100). Catalysed by 3-oxoacyl-[acyl-carrier protein] reductase: fabG.
- (3R)-3-Hydroxyoctadecanoyl-[acyl-carrier protein] <=> (2E)-Octadecenoyl-[acp]. (3R)-3-Hydroxyoctadecanoyl-[acyl-carrier protein] <=> (2E)-Octadecenoyl-[acp] + H2O (R07764, EC 2.3.1.-, 4.2.1.-). Catalysed by 3-hydroxyacyl-[acyl-carrier-protein] dehydratase: fabZ.
- (2E)-Octadecenoyl-[acp] <=> Octadecanoyl-[acyl-carrier protein]. (2E)-Octadecenoyl-[acp] + NADH + H+ <=> Octadecanoyl-[acyl-carrier protein] + NAD+ (R07765, EC 1.3.1.9). Catalysed by enoyl-[acyl-carrier protein] reductase I: fabI.
- CoA <=> Acyl-carrier protein. CoA + Apo-[acyl-carrier protein] <=> Adenosine 3',5'-bisphosphate + Acyl-carrier protein (R01625, EC 2.7.8.7). Catalysed by holo-[acyl-carrier protein] synthase: acpS (MWE_0636).
- Acetoacetyl-CoA <=> Acetoacetate. Succinyl-CoA + Acetoacetate <=> Succinate + Acetoacetyl-CoA (R00410, EC 2.8.3.5). Catalysed by 3-oxoacid CoA-transferase subunit A: scoA (MWE_0815).
- Propanoyl-CoA <=> Propanoyl phosphate. Propanoyl-CoA + Orthophosphate <=> Propanoyl phosphate + CoA (R00921, EC 2.3.1.8). Catalysed by phosphate acetyltransferase: MWE_1059.
- Fumarate <=> L-Aspartate. L-Aspartate <=> Fumarate + Ammonia (R00490, EC 4.3.1.1). Catalysed by aspartate ammonia-lyase: aspA (MWE_0859).
- L-Glutamate <=> L-Glutamine. L-Glutamine + H2O <=> L-Glutamate + Ammonia (R00256, EC 6.3.5.5). Catalysed by carbamoyl-phosphate synthase large subunit: carB; carbamoyl-phosphate synthase small subunit: MWE_1438.
- L-Glutamate <=> D-Glutamate (R00260, EC 5.1.1.3). Catalysed by glutamate racemase: MWE_0971.
- L-Glutamate <=> (S)-1-Pyrroline-5-carboxylate. (S)-1-Pyrroline-5-carboxylate + NAD+ + 2 H2O <=> L-Glutamate + NADH + H+ (R00707, EC 1.2.1.88). Catalysed by RHH-type transcriptional regulator, proline utilization regulon repressor / proline dehydrogenase / delta 1-pyrroline-5-carboxylate dehydrogenase: MWE_0084.
- (4R)-4-Hydroxy-2-oxoglutarate <=> L-erythro-4-Hydroxyglutamate. L-erythro-4-Hydroxyglutamate + 2-Oxoglutarate <=> (4R)-4-Hydroxy-2-oxoglutarate + L-Glutamate (R05052, EC 2.6.1.1). Catalysed by aspartate aminotransferase: MWE_0835.
- L-erythro-4-Hydroxyglutamate <=> L-1-Pyrroline-3-hydroxy-5-carboxylate. L-1-Pyrroline-3-hydroxy-5-carboxylate + NAD+ + 2 H2O <=> L-erythro-4-Hydroxyglutamate + NADH + H+ (R04444, EC 1.2.1.88). Catalysed by RHH-type transcriptional regulator, proline utilization regulon repressor / proline dehydrogenase / delta 1-pyrroline-5-carboxylate dehydrogenase: MWE_0084.
- L-erythro-4-Hydroxyglutamate <=> L-1-Pyrroline-3-hydroxy-5-carboxylate. L-1-Pyrroline-3-hydroxy-5-carboxylate + NADP+ + 2 H2O <=> L-erythro-4-Hydroxyglutamate + NADPH + H+ (R04445, EC 1.2.1.88). Catalysed by RHH-type transcriptional regulator, proline utilization regulon repressor / proline dehydrogenase / delta 1-pyrroline-5-carboxylate dehydrogenase: MWE_0084.
- L-erythro-4-Hydroxyglutamate <=> L-4-Hydroxyglutamate semialdehyde. L-erythro-4-Hydroxyglutamate + NADH + H+ <=> L-4-Hydroxyglutamate semialdehyde + NAD+ + H2O (R05051, EC 1.2.1.88). Catalysed by RHH-type transcriptional regulator, proline utilization regulon repressor / proline dehydrogenase / delta 1-pyrroline-5-carboxylate dehydrogenase: MWE_0084.
- Glyoxylate <=> Glycolate. Glycolate + Acceptor <=> Glyoxylate + Reduced acceptor (R00476, EC 1.1.99.14). Catalysed by glycolate dehydrogenase FAD-linked subunit: glcD.
- Pyruvate <=> (R)-Lactate. (R)-Lactate + Acceptor <=> Pyruvate + Reduced acceptor (R00297, EC 1.1.99.6). Catalysed by D-lactate dehydrogenase: MWE_1423.
- Pyruvate <=> L-Cysteine. L-Cysteine + H2O <=> Hydrogen sulfide + Pyruvate + Ammonia (R00782, EC 4.4.1.13). Catalysed by cysteine-S-conjugate beta-lyase: MWE_0167.
- L-Cystine <=> Thiocysteine. L-Cystine + H2O <=> Pyruvate + Ammonia + Thiocysteine (R02408, EC 4.4.1.13). Catalysed by cysteine-S-conjugate beta-lyase: MWE_0167.
- L-Cysteate <=> 3-Sulfopyruvate. L-Cysteate + 2-Oxoglutarate <=> 3-Sulfopyruvate + L-Glutamate (R02433, EC 2.6.1.1). Catalysed by aspartate aminotransferase: MWE_0835.
- D-Alanine <=> D-Alanyl-D-alanine. ATP + 2 D-Alanine <=> ADP + Orthophosphate + D-Alanyl-D-alanine (R01150, EC 6.3.2.4). Catalysed by D-alanine-D-alanine ligase: ddl (MWE_0756).
- 3-Sulfinylpyruvate <=> 3-Sulfino-L-alanine. 3-Sulfino-L-alanine + 2-Oxoglutarate <=> 3-Sulfinylpyruvate + L-Glutamate (R02619, EC 2.6.1.1). Catalysed by aspartate aminotransferase: MWE_0835.
- L-Cysteine + [Enzyme]-cysteine <=> [Enzyme]-S-sulfanylcysteine. [Enzyme]-cysteine + L-Cysteine <=> [Enzyme]-S-sulfanylcysteine + L-Alanine (R07460, EC 2.8.1.7). Catalysed by cysteine desulfurase: MWE_0296.
- Mercaptopyruvate <=> L-Cysteine. L-Cysteine + 2-Oxoglutarate <=> Mercaptopyruvate + Glutamate (R00896, EC 2.6.1.1). Catalysed by aspartate aminotransferase: MWE_0835.
- (9Z,12Z,15Z)-Octadecatrienoic acid <=> Phosphatidylcholine. Phosphatidylcholine + H2O <=> 1-Acyl-sn-glycero-3-phosphocholine + (9Z,12Z,15Z)-Octadecatrienoic acid (R07859, EC 3.1.1.4). Catalysed by phospholipase A1/A2: MWE_1025.
- (9Z,12Z,15Z)-Octadecatrienoic acid <=> Phosphatidylcholine. Phosphatidylcholine + H2O <=> 2-Acyl-sn-glycero-3-phosphocholine + (9Z,12Z,15Z)-Octadecatrienoic acid (R07860, EC 3.1.1.32). Catalysed by phospholipase A1/A2: MWE_1025.
- D-Phenylalanine <=> Phenylpyruvate. D-Phenylalanine + H2O + Quinone <=> Phenylpyruvate + Ammonia + Hydroquinone (R01374, EC 1.4.5.1). Catalysed by D-amino-acid dehydrogenase: dadA (MWE_1100).
- 2-Phenylacetamide <=> Phenylacetic acid. 2-Phenylacetamide + H2O <=> Phenylacetic acid + Ammonia (R02540, EC 3.5.1.4). Catalysed by amidase: amiE (MWE_0374).
- GTP <=> Guanosine 3'-diphosphate 5'-triphosphate. ATP + GTP <=> AMP + Guanosine 3'-diphosphate 5'-triphosphate (R00429, EC 2.7.6.5). Catalysed by GTP diphosphokinase / guanosine-3',5'-bis(diphosphate) 3'-diphosphatase: MWE_0671.
- Guanosine 3'-diphosphate 5'-triphosphate <=> Guanosine 3',5'-bis(diphosphate). Guanosine 3'-diphosphate 5'-triphosphate + H2O <=> Guanosine 3',5'-bis(diphosphate) + Orthophosphate (R03409, EC 3.6.1.11, 3.6.1.40). Catalysed by exopolyphosphatase / guanosine-5'-triphosphate,3'-diphosphate pyrophosphatase: MWE_0356.
- Guanosine 3',5'-bis(diphosphate) <=> GDP. Guanosine 3',5'-bis(diphosphate) + H2O <=> GDP + Diphosphate (R00336, EC 3.1.7.2). Catalysed by GTP diphosphokinase / guanosine-3',5'-bis(diphosphate) 3'-diphosphatase: MWE_0671.
